Cardiolipin Biosynthesis CL(20:2(11Z,14Z)/18:0/18:1(9Z)/16:0) (PW324085)

Organism: Mus musculus
Category: Metabolic
Propagated by homology from PW239954

Description
Cardiolipin (CL) is an important component of the inner mitochondrial membrane where it constitutes about 20% of the total lipid composition. It is essential for the optimal function of numerous enzymes that are involved in mitochondrial energy metabolism (Wikipedia). Cardiolipin biosynthesis occurs mainly in the mitochondria, but there also exists an alternative synthesis route for CDP-diacylglycerol that takes place in the endoplasmic reticulum. This second route may supplement this pathway. All membrane-localized enzymes are coloured dark green in the image. First, dihydroxyacetone phosphate (or glycerone phosphate) from glycolysis is used by the cytosolic enzyme glycerol-3-phosphate dehydrogenase [NAD(+)] to synthesize sn-glycerol 3-phosphate. Second, the mitochondrial outer membrane enzyme glycerol-3-phosphate acyltransferase esterifies an acyl-group to the sn-1 position of sn-glycerol 3-phosphate to form 1-acyl-sn-glycerol 3-phosphate (lysophosphatidic acid or LPA). Third, the enzyme 1-acyl-sn-glycerol-3-phosphate acyltransferase converts LPA into phosphatidic acid (PA or 1,2-diacyl-sn-glycerol 3-phosphate) by esterifying an acyl-group to the sn-2 position of the glycerol backbone. PA is then transferred to the inner mitochondrial membrane to continue cardiolipin synthesis. Fourth, magnesium-dependent phosphatidate cytidylyltransferase catalyzes the conversion of PA into CDP-diacylglycerol. Fifth, CDP-diacylglycerol--glycerol-3-phosphate 3-phosphatidyltransferase synthesizes phosphatidylglycerophosphate (PGP). Sixth, phosphatidylglycerophosphatase and protein-tyrosine phosphatase dephosphorylates PGP to form phosphatidylglycerol (PG). Last, cardiolipin synthase catalyzes the synthesis of cardiolipin by transferring a phosphatidyl group from a second CDP-diacylglycerol to PG. It requires a divalent metal cation cofactor.

Reactions among these elements
1. Dihydroxyacetone phosphate + NADH => Glycerol 3-phosphate + NAD; catalysed by Glycerol-3-phosphate dehydrogenase [NAD(+)], cytoplasmic (Gpd1)
2. Eicosadienoyl-CoA + Glycerol 3-phosphate => Coenzyme A + LysoPA(20:2(11Z,14Z)/0:0); catalysed by Glycerol-3-phosphate acyltransferase (Gpam)

Proteins
Glycerol-3-phosphate dehydrogenase [NAD(+)], cytoplasmic (Gpd1, P13707); Glycerol-3-phosphate dehydrogenase [NAD(+)], cytoplasmic (Gpd1, Q5DTS5); 1-Acyl-sn-glycerol-3-phosphate acyltransferase epsilon (Agpat5, Q9D1E8); 1-acyl-sn-glycerol-3-phosphate acyltransferase epsilon (Agpat5, Q8CGN6); Phosphatidate cytidylyltransferase 2 (Cds2, Q99L43); Phosphatidate cytidylyltransferase 2 (Cds2, Q6NSU1); CDP-diacylglycerol--glycerol-3-phosphate 3-phosphatidyltransferase, mitochondrial (Pgs1, Q8BHF7); CDP-diacylglycerol--glycerol-3-phosphate 3-phosphatidyltransferase, mitochondrial (Pgs1, Q8R4R7); Phosphatidylglycerophosphatase and protein-tyrosine phosphatase 1 (Ptpmt1, Q66GT5); Phosphatidylglycerophosphatase and protein-tyrosine phosphatase 1 (Ptpmt1, Q9D622); Glycerol-3-phosphate acyltransferase; Cardiolipin synthase

Genes in the diagram
Gpam, Crls1

Metabolites
CDP-DG(18:1(9Z)/16:0); Coenzyme A; Cytidine monophosphate; Cytidine triphosphate; Dihydroxyacetone phosphate; Eicosadienoyl-CoA; Glycerol 3-phosphate; Hydrogen Ion; LysoPA(20:2(11Z,14Z)/0:0); NAD; NADH; PA(20:2(11Z,14Z)/18:0); PG(16:0/16:0); Phosphate; Pyrophosphate; Stearoyl-CoA; Water